A KEGG organism pathway
Organism: Bacillus sp. 275 (Prokaryotes > Bacteria > Bacilli > Bacillus)
Projected from a reference pathway through KEGG orthologs, so not all of it need apply to this organism.

[Reactions]
  D-Ornithine <=> 5-Amino-2-oxopentanoic acid. D-Ornithine + 2-Oxo acid <=> 5-Amino-2-oxopentanoic acid + D-Amino acid (R02459, EC 2.6.1.21). Catalysed by D-alanine transaminase: BZ167_04675.
  D-Arginine <=> 5-Guanidino-2-oxopentanoate. D-Arginine + 2-Oxo acid <=> 5-Guanidino-2-oxopentanoate + D-Amino acid (R02924, EC 2.6.1.21). Catalysed by D-alanine transaminase: BZ167_04675.
  L-Arginine <=> D-Arginine (R00567, EC 5.1.1.10). Catalysed by amino-acid racemase: BZ167_06925.
  L-Alanine <=> D-Alanine (R00401, EC 5.1.1.1). Catalysed by alanine racemase: BZ167_07235, BZ167_17825.
  D-Alanine <=> Pyruvate. D-Alanine + 2-Oxoglutarate <=> Pyruvate + D-Glutamate (R01148, EC 2.6.1.21). Catalysed by D-alanine transaminase: BZ167_04675.
  D-Alanine <=> Pyruvate. D-Amino acid + Pyruvate <=> 2-Oxo acid + D-Alanine (R01344, EC 2.6.1.21). Catalysed by D-alanine transaminase: BZ167_04675.
  D-Alanine => O-D-Alanyl-poly(ribitol phosphate). ATP + D-Alanine + Poly(ribitol phosphate) <=> AMP + Diphosphate + O-D-Alanyl-poly(ribitol phosphate) (R02718, EC 6.1.1.13). Catalysed by D-alanine--poly(phosphoribitol) ligase subunit 1: BZ167_10980; D-alanine--poly(phosphoribitol) ligase subunit 2: BZ167_10970.
  L-Glutamine <=> D-Glutamine (R00579, EC 5.1.1.10). Catalysed by amino-acid racemase: BZ167_06925.
  D-Glutamine => D-Glutamate. D-Glutamine + H2O <=> D-Glutamate + Ammonia (R01579, EC 3.5.1.2). Catalysed by phosphoribosylformylglycinamidine synthase subunit PurQ / glutaminase: BZ167_06170.
  D-Glutamate => UDP-N-acetylmuramoyl-L-alanyl-D-glutamate. ATP + UDP-N-acetylmuramoyl-L-alanine + D-Glutamate <=> ADP + Orthophosphate + UDP-N-acetylmuramoyl-L-alanyl-D-glutamate (R02783, EC 6.3.2.9). Catalysed by UDP-N-acetylmuramoylalanine--D-glutamate ligase: BZ167_01805.
  N-Acetyl-D-glutamate <=> N-Acetyl-L-glutamate (R13097, EC 5.1.1.25). Catalysed by L-Ala-D/L-Glu epimerase / N-acetyl-D-glutamate racemase: BZ167_02955.
  L-Glutamate <=> D-Glutamate (R00260, EC 5.1.1.3). Catalysed by glutamate racemase: BZ167_16260.
  L-Serine <=> D-Serine (R00589, EC 5.1.1.10). Catalysed by amino-acid racemase: BZ167_06925.
  D-Serine <=> Pyruvate. D-Serine <=> Pyruvate + Ammonia (R00221, EC 4.3.1.18). Catalysed by D-serine dehydratase: BZ167_18155.
  L-Ornithine <=> D-Ornithine (R00672, EC 5.1.1.10). Catalysed by amino-acid racemase: BZ167_06925.
  D-Phenylalanine <=> Phenylpyruvate. D-Phenylalanine + 2-Oxoglutarate <=> Phenylpyruvate + D-Glutamate (R01582, EC 2.6.1.21). Catalysed by D-alanine transaminase: BZ167_04675.
  L-Cysteine <=> D-Cysteine (R00903, EC 5.1.1.10). Catalysed by amino-acid racemase: BZ167_06925.
  LL-2,6-Diaminoheptanedioate <=> meso-2,6-Diaminoheptanedioate (R02735, EC 5.1.1.7). Catalysed by diaminopimelate epimerase: BZ167_14260.
  meso-2,6-Diaminoheptanedioate => L-Lysine. meso-2,6-Diaminoheptanedioate <=> L-Lysine + CO2 (R00451, EC 4.1.1.20). Catalysed by diaminopimelate decarboxylase: BZ167_18365.
  L-Lysine <=> D-Lysine (R00460, EC 5.1.1.10). Catalysed by amino-acid racemase: BZ167_06925.
  D-Lysine => 6-Amino-2-oxohexanoate. D-Lysine + 2-Oxo acid <=> 6-Amino-2-oxohexanoate + D-Amino acid (R02851, EC 2.6.1.21). Catalysed by D-alanine transaminase: BZ167_04675.

[Other genes on the map]
  BZ167_07275: D-alanine--D-alanine ligase
  BZ167_01990: glutaminase
  BZ167_08335: glutaminase

Name of this pathway: D-Amino acid metabolism - Bacillus sp. 275
KEGG pathway bazs00470
Class: Metabolism > Metabolism of other amino acids
